One subsystem of Generated by homology with MetaCyc database (JunGeng/Microbiota-D3), a genome-scale metabolic model of Akkermansia muciniphila: 4 reactions and 4 genes.

- ATP + L-aspartate → ADP + L-aspartyl-4-phosphate in the system. aspartate kinase;aspartokinase (EC 2.7.2.4), encoded by GOZ73_RS10845.
- L-aspartate 4-semialdehyde + NADP+ + phosphate ⇌ L-aspartyl-4-phosphate + NADPH + H+ in the system. aspartate semialdehyde dehydrogenase;aspartate-beta-semialdehyde dehydrogenase;aspartate-semialdehyde dehydrogenase (EC 1.2.1.11), encoded by WP_012420305.1.
- L-aspartate 4-semialdehyde + NADPH + H+ + putrescine → carboxyspermidine + NADP+ + H2O in the system. carboxyspermidine dehydrogenase (EC 1.5.1.43), encoded by WP_012419207.1.
- carboxyspermidine + H+ → CO2 + spermidine in the system. carboxyspermidine decarboxylase, encoded by WP_012420691.1. PMID 20534592.

Subsystem: spermidine biosynthesis II